One subsystem of AGORA2 Enterococcus faecium UC7251, a genome-scale metabolic model of Enterococcus faecium UC7251, version 2.01: 5 reactions and 7 genes.

1. ATP:1D-Myo-Inositol-1, 3, 4, 6-Tetrakisphosphate 5-Phosphotransferase, EC 2.7.1.140
   ATP + myo-inositol 1,3,4,6-tetrakisphosphate(8-) → ADP + H+ + myo-inositol 1,3,4,5,6-pentakisphosphate(10-)  (cytosol)
   Genes: L234_RS06735 or L234_RS02595 or WP_002290553.1 or L234_RS03045 or WP_038810956.1

2. Myo-Inositol 1-Phosphatase, EC 3.1.3.25
   H2O + 1D-myo-inositol 1-phosphate(2-) → myo-inositol + phosphate  (cytosol)
   Genes: L234_RS04345

3. Myo-Inositol 3-Phosphatase, EC 3.1.3.25
   H2O + 1D-myo-inositol 3-phosphate(2-) → myo-inositol + phosphate  (cytosol)
   Genes: L234_RS04345

4. Myo-Inositol 4-Phosphatase, EC 3.1.3.25
   H2O + 1D-myo-inositol 4-phosphate(2-) → myo-inositol + phosphate  (cytosol)
   Genes: L234_RS04345

5. ATP:1-phosphatidyl-1D-myo-inositol-4-phosphate 5-phosphotransferase
   ATP + 1-phosphatidyl-1D-myo-inositol 4-phosphate(3-) ⇌ ADP + H+ + phosphatidylinositol 4,5-bisphosphate  (cytosol)
   Genes: WP_002327848.1

Genes: L234_RS06735, L234_RS02595, WP_002290553.1, L234_RS03045, WP_038810956.1, L234_RS04345, WP_002327848.1

Subsystem: Inositol phosphate metabolism